MAGs_co_12129 (ParkinsonLab/ChickenGIT_modeling): sucrose degradation II (sucrose synthase)
Organism: an organism or community that the file does not name
10 reactions and 4 genes.

1. UTP:alpha-D-glucose-1-phosphate uridylyltransferase, EC 2.7.7.64, 2.7.7.9
   UTP + Glucose-1-phosphate <=> PPi + UDP-glucose  (cytosol)
   Genes: MAGs_co_12129_fna2_106266_105406

2. alpha-D-Glucose 1-phosphate 1,6-phosphomutase, EC 5.4.2.2, 2.7.5.1
   Glucose-1-phosphate <=> D-glucose-6-phosphate  (cytosol)
   Genes: MAGs_co_12129_fna12_53086_54549

3. D-glucose-6-phosphate aldose-ketose-isomerase, EC 5.3.1.9
   D-glucose-6-phosphate <=> D-fructose-6-phosphate  (cytosol)
   Genes: MAGs_co_12129_fna1_67223_68560

4. beta-D-Glucose 6-phosphate ketol-isomerase, EC 5.3.1.9
   beta-D-Glucose 6-phosphate <=> D-fructose-6-phosphate  (cytosol)
   Genes: MAGs_co_12129_fna1_67223_68560

5. alpha-D-Glucose 6-phosphate ketol-isomerase, EC 5.3.1.9
   D-glucose-6-phosphate <=> beta-D-Glucose 6-phosphate  (cytosol)
   Genes: MAGs_co_12129_fna1_67223_68560

6. alpha-D-glucose 1,6-phosphomutase, EC 5.4.2.2, 2.7.5.1
   Glucose-1-phosphate <=> beta-D-Glucose 6-phosphate  (cytosol)
   Genes: MAGs_co_12129_fna12_53086_54549

7. D-Ribose 1,5-phosphomutase, EC 5.4.2.7, 2.7.5.6
   Ribose 1-phosphate <=> ribose-5-phosphate  (cytosol)
   Genes: MAGs_co_12129_fna12_53086_54549 or MAGs_co_12129_fna7_6947_5829

8. alpha-D-Hexose 1-phosphate 1,6-phosphomutase, EC 5.4.2.2, 2.7.5.1
   alpha-D-Hexose 1-phosphate <=> alpha-D-Hexose 6-phosphate  (cytosol)
   Genes: MAGs_co_12129_fna12_53086_54549

9. D-Ribose 1,5-phosphomutase, EC 5.4.2.7, 2.7.5.6
   Ribose 1-phosphate <=> alpha-D-Ribose 5-phosphate  (cytosol)
   Genes: MAGs_co_12129_fna12_53086_54549 or MAGs_co_12129_fna7_6947_5829

10. alpha-D-Glucose 6-phosphate ketol-isomerase, EC 5.3.1.9
   6-O-phosphonato-alpha-D-glucopyranose <=> 6-O-phosphonato-beta-D-fructofuranose  (cytosol)
   Genes: MAGs_co_12129_fna1_67223_68560

Genes: MAGs_co_12129_fna2_106266_105406, MAGs_co_12129_fna1_67223_68560, MAGs_co_12129_fna12_53086_54549, MAGs_co_12129_fna7_6947_5829